bin11_IDBA_re-assembly_contigs.fa_assembly.RAST.mdl (vicru93/Community-scale-metabolic-modelling-in-AD): Lysine biosynthesis
Organism: an organism or community that the file does not name
15 reactions and 13 genes.
The model file names no subsystems; reactions are grouped by the subsystem or pathway that their identifiers have in BiGG, VMH, KEGG or MetaCyc, so a group may be only a fragment of its pathway.

1. (1R,2S)-1-hydroxybutane-1,2,4-tricarboxylate:NAD+ oxidoreductase (decarboxylating), EC 1.1.1.286, 1.1.1.87
   NAD + Homoisocitrate → NADH + CO2 + 2-Oxoadipate  (cytosol)
   Genes: bin11_IDBA_re-assembly_contigs.fa_assembly.RAST.CDS.1548_mRNA and bin11_IDBA_re-assembly_contigs.fa_assembly.RAST.CDS.1548

2. 2-Hydroxybutane-1,2,4-tricarboxylate hydro-lyase, EC 4.2.1.114
   Homocitrate ⇌ H2O + cis-Homoaconitate  (cytosol)
   Genes: bin11_IDBA_re-assembly_contigs.fa_assembly.RAST.CDS.1204_mRNA and bin11_IDBA_re-assembly_contigs.fa_assembly.RAST.CDS.1204

3. Homoisocitrate hydro-lyase, EC 4.2.1.36, 4.2.1.114
   Homoisocitrate ⇌ H2O + cis-Homoaconitate  (cytosol)
   Genes: bin11_IDBA_re-assembly_contigs.fa_assembly.RAST.CDS.1204_mRNA and bin11_IDBA_re-assembly_contigs.fa_assembly.RAST.CDS.1204

4. L-aspartate-4-semialdehyde hydro-lyase [adding pyruvate and cyclizing; (2S,4S)-4-hydroxy-2,3,4,5-tetrahydrodipicolinate-forming], EC 4.3.3.7
   Pyruvate + L-Aspartate4-semialdehyde → H2O + H+ + (2S,4S)-4-Hydroxy-2,3,4,5-tetrahydrodipicolinate  (cytosol)
   Genes: bin11_IDBA_re-assembly_contigs.fa_assembly.RAST.CDS.3171_mRNA and bin11_IDBA_re-assembly_contigs.fa_assembly.RAST.CDS.3171

5. 2,3,4,5-tetrahydrodipicolinate:NADP+ 4-oxidoreductase
   H2O + NADP + tetrahydrodipicolinate ⇌ NADPH + H+ + (2S,4S)-4-Hydroxy-2,3,4,5-tetrahydrodipicolinate  (cytosol)
   Genes: bin11_IDBA_re-assembly_contigs.fa_assembly.RAST.CDS.3170_mRNA and bin11_IDBA_re-assembly_contigs.fa_assembly.RAST.CDS.3170

6. 2,3,4,5-tetrahydrodipicolinate:NAD+ 4-oxidoreductase, EC 1.17.1.8
   H2O + NAD + tetrahydrodipicolinate ⇌ NADH + H+ + (2S,4S)-4-Hydroxy-2,3,4,5-tetrahydrodipicolinate  (cytosol)
   Genes: bin11_IDBA_re-assembly_contigs.fa_assembly.RAST.CDS.3170_mRNA and bin11_IDBA_re-assembly_contigs.fa_assembly.RAST.CDS.3170

7. rxn03012, EC 3.5.99.-
   L-2-Amino-6-oxopimelate → H2O + H+ + tetrahydrodipicolinate  (cytosol)

8. 2,3,4,5-Tetrahydrodipicolinate:NADP+ oxidoreductase, EC 1.3.1.26
   NADP + tetrahydrodipicolinate ⇌ NADPH + H+ + Dihydrodipicolinate  (cytosol)
   Genes: bin11_IDBA_re-assembly_contigs.fa_assembly.RAST.CDS.3170_mRNA and bin11_IDBA_re-assembly_contigs.fa_assembly.RAST.CDS.3170

9. Acetyl-CoA:L-2,3,4,5-tetrahydrodipicolinate N2-acetyltransferase, EC 2.3.1.89
   H2O + Acetyl-CoA + tetrahydrodipicolinate → CoA + L-2-Acetamido-6-oxopimelate  (cytosol)

10. Acetyl-L,L-diaminopimelate aminotransferase, EC 2.6.1.-
   L-2-Acetamido-6-oxopimelate + L-Glutamate → N-acetyl-LL-2,6-diaminopimelate + 2-Oxoglutarate  (cytosol)

11. LL-2,6-diaminoheptanedioate:2-oxoglutarate aminotransferase, EC 2.6.1.83
   2-Oxoglutarate + LL-2,6-Diaminopimelate → H2O + L-Glutamate + H+ + tetrahydrodipicolinate  (cytosol)
   Genes: bin11_IDBA_re-assembly_contigs.fa_assembly.RAST.CDS.2396

12. L-2-Aminoadipate:2-oxoglutarate aminotransferase, EC 2.6.1.39
   L-2-Aminoadipate + 2-Oxoglutarate → L-Glutamate + 2-Oxoadipate  (cytosol)

13. N6-Acetyl-LL-2,6-diaminoheptanedioate amidohydrolase, EC 3.5.1.47
   H2O + N-acetyl-LL-2,6-diaminopimelate → Acetate + LL-2,6-Diaminopimelate  (cytosol)

14. LL-2,6-Diaminoheptanedioate 2-epimerase, EC 5.1.1.7
   LL-2,6-Diaminopimelate ⇌ meso-2,6-Diaminopimelate  (cytosol)
   Genes: bin11_IDBA_re-assembly_contigs.fa_assembly.RAST.CDS.1217_mRNA and bin11_IDBA_re-assembly_contigs.fa_assembly.RAST.CDS.1217

15. meso-2,6-diaminoheptanedioate carboxy-lyase (L-lysine-forming), EC 4.1.1.20
   H+ + meso-2,6-Diaminopimelate → CO2 + L-Lysine  (cytosol)
   Genes: bin11_IDBA_re-assembly_contigs.fa_assembly.RAST.CDS.1851_mRNA and bin11_IDBA_re-assembly_contigs.fa_assembly.RAST.CDS.1851

Genes: bin11_IDBA_re-assembly_contigs.fa_assembly.RAST.CDS.1548_mRNA, bin11_IDBA_re-assembly_contigs.fa_assembly.RAST.CDS.1548, bin11_IDBA_re-assembly_contigs.fa_assembly.RAST.CDS.1217_mRNA, bin11_IDBA_re-assembly_contigs.fa_assembly.RAST.CDS.1217, bin11_IDBA_re-assembly_contigs.fa_assembly.RAST.CDS.1204_mRNA, bin11_IDBA_re-assembly_contigs.fa_assembly.RAST.CDS.1204, bin11_IDBA_re-assembly_contigs.fa_assembly.RAST.CDS.1851_mRNA, bin11_IDBA_re-assembly_contigs.fa_assembly.RAST.CDS.1851, bin11_IDBA_re-assembly_contigs.fa_assembly.RAST.CDS.2396, bin11_IDBA_re-assembly_contigs.fa_assembly.RAST.CDS.3170_mRNA, bin11_IDBA_re-assembly_contigs.fa_assembly.RAST.CDS.3170, bin11_IDBA_re-assembly_contigs.fa_assembly.RAST.CDS.3171_mRNA, bin11_IDBA_re-assembly_contigs.fa_assembly.RAST.CDS.3171